2676754.3 (emmamglass/bacterialvaginosis_interactions): Nicotinate and nicotinamide metabolism
Organism: Bifidobacteriaceae bacterium NR002
12 reactions and 12 genes.
The model file names no subsystems; reactions are grouped by the subsystem or pathway that their identifiers have in BiGG, VMH, KEGG or MetaCyc, so a group may be only a fragment of its pathway.
Identifiers like poc:NCTC13071_01717 are KEGG genes, often of other species, which seem to stand in for this genome's matching genes.

1. NAD diphosphatase, EC 3.6.1.22, 3.6.1.9
   H2O + NAD → AMP + 2 H+ + Nicotinamide ribonucleotide  (cytosol)
   Genes: poc:NCTC13071_01717

2. Nicotinamide ribonucleotide phosphohydrolase, EC 3.1.3.5
   Nicotinamide ribonucleotide + H2O ⇌ N-Ribosylnicotinamide + Phosphate  (cytosol)
   Genes: bih:BIP78_1623

3. N-ribosylnicotinamide ribohydrolase, EC 3.2.2.-, 3.2.2.1
   H2O + N-Ribosylnicotinamide → Nicotinamide + beta-D-Ribofuranose + H+  (cytosol)
   Genes: gva:HMPREF0424_0577 or gvg:HMPREF0421_21146 or gvg:HMPREF0421_20900

4. Nicotinamidase, EC 3.5.1.19, 3.5.1.4
   H2O + Nicotinamide ⇌ NH3 + Niacin  (cytosol)
   Genes: tep:TepRe1_1603

5. Nicotinate Phosphoribosyltransferase, EC 2.4.2.11
   Nicotinate ribonucleotide + PPi ⇌ Niacin + PRPP  (cytosol)
   Genes: gva:HMPREF0424_0330 or aaxa:NCTC10138_01451

6. Atp:Nicotinamide-Nucleotide Adenylyltransferase, Nucleus, EC 2.7.7.1, 2.7.7.18
   ATP + Nicotinamide ribonucleotide ⇌ NAD + PPi  (cytosol)
   Genes: gva:HMPREF0424_1016

7. Nicotinamide-D-ribonucleotide amidohydrolase, EC 3.5.1.42
   H2O + Nicotinamide ribonucleotide ⇌ NH3 + Nicotinate ribonucleotide  (cytosol)
   Genes: gva:HMPREF0424_1022

8. Nicotinate D-ribonucleotide phosphohydrolase, EC 3.1.3.5
   H2O + Nicotinate ribonucleotide → Nicotinate D-ribonucleoside + Phosphate  (cytosol)
   Genes: bih:BIP78_1623

9. Deamino-NAD+ nucleotidohydrolase, EC 3.6.1.22, 3.6.1.9
   Deamido-NAD + H2O ⇌ AMP + 2 H+ + Nicotinate ribonucleotide  (cytosol)
   Genes: poc:NCTC13071_01717

10. Atp:Nicotinamide-Nucleotide Adenylyltransferase, Nucleus, EC 2.7.7.1, 2.7.7.18
   ATP + Nicotinate ribonucleotide → PPi + Deamido-NAD  (cytosol)
   Genes: gva:HMPREF0424_1016

11. Nad(+) Synthase (Glutamine-Hydrolysing), EC 6.3.5.1
   H2O + ATP + L-Glutamine + Deamido-NAD → NAD + PPi + AMP + L-Glutamate + 2 H+  (cytosol)
   Genes: gva:HMPREF0424_0887

12. Rxnbwi-19.X, EC 2.7.1.23
   ATP + NAD ⇌ NADP + ADP + H+  (cytosol)
   Genes: gvg:HMPREF0421_20594